One subsystem of brain_model (sysbiolux/ISB705MetabolicNetworkModeling), a genome-scale metabolic model of Homo sapiens: 6 reactions and 38 genes.

- NAD + Hydroxypropionic acid => Hydrogen Ion + NADH + Malonic semialdehyde in the mitochondrion. 3-Hydroxypropanoate:NAD+ Oxidoreductase (EC 1.1.1.59), no gene assigned.
- 2 Hydrogen Ion + NADPH + Malonyl-CoA <=> H2O + NADP + Malonyl-CoA semialdehyde in the mitochondrion. 3-Oxopropionyl Coenzyme A:NAD+ Oxidoreductase (EC 1.14.14.1), no gene assigned.
- NADP + 3-Hydroxypropionyl-CoA <=> Hydrogen Ion + NADPH + Malonyl-CoA semialdehyde in the mitochondrion. HMR 9804 (EC 1.1.1.-), encoded by HSD17B14 or HSD3B7 or DHRS2 or HTATIP2 or HSD17B8 or RDH10 or MDH1B or RDH12 or CBR4 or CTBP1 or RDH13 or BDH2 or HSD11B1L or SDR9C7 or SDR16C5 or HSD11B2 or SDR42E2 or SDR42E1 or WWOX or AKR1C1 or AKR1C8 or ADH5 or AKR1B10 or HSD17B11 or AKR1C4 or HSD17B8 or HSD17B8 or AKR1B15 or HSD17B8 or HSD17B8 or HSD17B8 or RDH14.
- NAD + CoA + Malonic semialdehyde => NADH + CO2 + Acetyl-CoA in the mitochondrion. "Methylmalonate-Semialdehyde Dehydrogenase (Malonic Semialdehyde), Mitochondrial" (EC 1.2.1.-, 1.2.1.18, 1.2.1.27), encoded by ALDH6A1.
- NAD + CoA + 2-Ketobutyric acid <=> NADH + CO2 + Propionyl-CoA in the mitochondrion. Ec:1.2.7.2, encoded by BCKDHA and BCKDHB and DLD and DBT.
- 2-Hydroxybutyric acid + NAD <=> Hydrogen Ion + NADH + 2-Ketobutyric acid in the cytosol. 2-Hydroxybutyrate:NAD+ Oxidoreductase (EC 1.1.1.27), encoded by LDHAL6B or LDHC or UEVLD or (LDHB and LDHA) or LDHA or LDHAL6A or LDHB or LDHC.

Genes: ALDH6A1, BCKDHA, BCKDHB, DLD, DBT, HSD17B14, HSD3B7, DHRS2, HTATIP2, HSD17B8, RDH10, MDH1B, RDH12, CBR4, CTBP1, RDH13, BDH2, HSD11B1L, SDR9C7, SDR16C5, HSD11B2, SDR42E2, SDR42E1, WWOX, AKR1C1, AKR1C8, ADH5, AKR1B10, HSD17B11, AKR1C4, AKR1B15, RDH14, LDHAL6B, LDHC, UEVLD, LDHB, LDHA, LDHAL6A

Subsystem: Propanoate metabolism